Vitamin D metabolism in Homo sapiens
Subsystem of blankName (saracardoso/Metabolic_Models), a genome-scale metabolic model of Homo sapiens. It holds 28 reactions and 10 genes.

- H+ + NADPH + O2 + vitamin D3 -> calcidiol + H2O + NADP+ in the mitochondria. MAR02117 (EC 1.14.13.-), encoded by CYP2E1 or CYP27A1. PMID 7937829. KEGG R03611. Closed in the default model.
- calcidiol + H+ + NADPH + O2 -> (24R)-24,25-dihydroxycalciol + H2O + NADP+ in the mitochondria. MAR02138 (EC 1.14.13.126), encoded by CYP24A1. PMID 12466393, 12485911.
- (24R)-24,25-dihydroxycalciol + H+ + NADH + O2 -> calcitetrol + H2O + NAD+ in the mitochondria. MAR02140 (EC 1.14.13.126), encoded by CYP24A1. Closed in the default model.
- calcitetrol + H+ + NADPH + O2 -> 24-oxo-1alpha,25-dihydroxyvitamin D3 + 2 H2O + NADP+ in the mitochondria. MAR02143 (EC 1.14.13.-), encoded by COQ6 or CYP2E1 or CYP4V2.
- 24-oxo-1alpha,25-dihydroxyvitamin D3 + H+ + NADPH + O2 -> 24-oxo-1alpha,23,25-trihydroxyvitamin D3 + H2O + NADP+ in the mitochondria. MAR02145 (EC 1.14.13.-), encoded by COQ6 or CYP2E1 or CYP4V2. PMID 11012668. MetaNetX MNXR103763.
- (24R)-24,25-dihydroxycalciol + H+ + NADPH + O2 -> calcitetrol + H2O + NADP+ in the mitochondria. MAR08006, no gene assigned. Closed in the default model.
- (24R)-24,25-dihydroxycalciol + H+ + NADH + O2 -> 23S,25,26-trihydroxyvitamin D3 + H2O + NAD+ in the mitochondria. RE1309M (EC 3.4.24.16), encoded by CYP24A1. PMID 11012668. MetaNetX MNXR103507.
- 23S,25,26-trihydroxyvitamin D3 + O2 -> 25-hydroxyvitamin D3-26,23-lactol + H2O2 in the mitochondria. MAR02134 (EC 1.14.13.-), encoded by COQ6 or CYP2E1 or CYP4V2. PMID 11012668. MetaNetX MNXR103508.
- 25-hydroxyvitamin D3-26,23-lactol + O2 -> 25-hydroxyvitamin D3-26,23-lactone + H2O2 in the mitochondria. MAR02136 (EC 1.14.13.-), encoded by COQ6 or CYP2E1 or CYP4V2. PMID 11012668. MetaNetX MNXR103509.
- calcidiol + H+ + NADPH + O2 -> calcitriol + H2O + NADP+ in the mitochondria. MAR08008, encoded by LRP2 and CUBN and CYP27B1 and GC. KEGG R03610; MetaNetX MNXR94738. Closed in the default model.
- 23s,25-dihydroxyvitamin D3 + H2O + NADP+ -> calcidiol + H+ + NADPH + O2 in the mitochondria. MAR02130 (EC 1.14.13.-), encoded by COQ6 or CYP2E1 or CYP4V2. PMID 11012668. MetaNetX MNXR103505. Closed in the default model.
- 23s,25-dihydroxyvitamin D3 + H+ + NADH + O2 -> 23S,25,26-trihydroxyvitamin D3 + H2O + NAD+ in the mitochondria. MAR02132 (EC 1.14.13.-), encoded by COQ6 or CYP2E1 or CYP4V2. PMID 11012668. MetaNetX MNXR103507. Closed in the default model.
- H+ + NADPH + O2 + vitamin D2 -> 25-hydroxyvitamin D2 + H2O + NADP+ in the mitochondria. MAR07996 (EC 1.14.13.15), encoded by CYP27A1. MetaNetX MNXR105200.
- 25-hydroxyvitamin D2 + H+ + NADPH + O2 -> 24R,25-dihyoxyvitamin D2 + H2O + NADP+ in the mitochondria. MAR07999 (EC 1.14.13.126), encoded by CYP24A1.
- 25-hydroxyvitamin D2 + H+ + NADPH + O2 -> 1-alpha,25-dihydroxyvitamin D2 + H2O + NADP+ in the mitochondria. MAR08004, encoded by LRP2 and CUBN and CYP27B1 and GC. MetaNetX MNXR94740. Closed in the default model.
- previtamin D3 -> provitamin D3 in the cytosol. MAR08011, no gene assigned. MetaNetX MNXR103353. Closed in the default model.
- provitamin D3 -> vitamin D3 in the cytosol. MAR02114, no gene assigned. KEGG R03311; MetaNetX MNXR125322.
- H+ + NADPH + O2 + vitamin D3 -> calcidiol + H2O + NADP+ in the cytosol. MAR02115 (EC 1.14.13.159), encoded by CYP2R1. PMID 15465040, 7937829. KEGG R03611; MetaNetX MNXR96979.
- calcidiol + H+ + NADPH + O2 -> calcitriol + H2O + NADP+ in the cytosol. MAR02118 (EC 1.14.13.13), encoded by LRP2 and CUBN and CYP27B1 and GC. PMID 11856765, 12855575. KEGG R03610; MetaNetX MNXR124828. Closed in the default model.
- calcidiol + H+ + NADPH + O2 -> 23s,25-dihydroxyvitamin D3 + H2O + NADP+ in the cytosol. MAR02129 (EC 1.14.13.-), encoded by COQ6 or CYP2E1 or CYP4V2. PMID 11012668. MetaNetX MNXR103505.
- 23s,25-dihydroxyvitamin D3 + H+ + NADH + O2 -> 23S,25,26-trihydroxyvitamin D3 + H2O + NAD+ in the cytosol. MAR02131 (EC 1.14.13.-), encoded by COQ6 or CYP2E1 or CYP4V2. PMID 11012668. MetaNetX MNXR103506.
- 23S,25,26-trihydroxyvitamin D3 + O2 -> 25-hydroxyvitamin D3-26,23-lactol + H2O2 in the cytosol. MAR02133 (EC 1.14.13.-), encoded by COQ6 or CYP2E1 or CYP4V2. PMID 11012668. MetaNetX MNXR103508.
- 25-hydroxyvitamin D3-26,23-lactol + O2 -> 25-hydroxyvitamin D3-26,23-lactone + H2O2 in the cytosol. MAR02135 (EC 1.14.13.-), encoded by COQ6 or CYP2E1 or CYP4V2. PMID 11012668. MetaNetX MNXR103509.
- calcidiol + H+ + NADPH + O2 -> (24R)-24,25-dihydroxycalciol + H2O + NADP+ in the cytosol. MAR02137 (EC 1.14.13.126), encoded by CYP24A1. PMID 12466393, 12485911. MetaNetX MNXR94736.
- (24R)-24,25-dihydroxycalciol + H+ + NADH + O2 -> calcitetrol + H2O + NAD+ in the cytosol. MAR02139 (EC 1.14.13.126), encoded by CYP24A1.
- calcitetrol + H+ + NADPH + O2 -> 24-oxo-1alpha,25-dihydroxyvitamin D3 + 2 H2O + NADP+ in the cytosol. MAR02142 (EC 1.14.13.-), encoded by COQ6 or CYP2E1 or CYP4V2.
- 24-oxo-1alpha,25-dihydroxyvitamin D3 + H+ + NADPH + O2 -> 24-oxo-1alpha,23,25-trihydroxyvitamin D3 + H2O + NADP+ in the cytosol. MAR02144 (EC 1.14.13.-), encoded by COQ6 or CYP2E1 or CYP4V2. PMID 11012668. MetaNetX MNXR103763.
- previtamin D3 -> vitamin D3 in the cytosol. MAR08014, no gene assigned. MetaNetX MNXR105197. Closed in the default model.